SRR9206320.asm1 (Gibbons-Lab/2021_microbiome_course_data): Glyoxylate Metabolism
Organism: an organism or community that the file does not name
4 reactions and 2 genes.
The model file names no subsystems; reactions are grouped by the subsystem or pathway that their identifiers have in BiGG, VMH, KEGG or MetaCyc, so a group may be only a fragment of its pathway.

- Dehydroglycine + H2O + H+ => Glyoxylate + Ammonium in the cytosol. Dehydroglycine Hydratase, spontaneous (no gene).
- Glyoxylate + H+ + NADH => Glycolate + NAD+ in the cytosol. Glycolate dehydrogenase (NAD) (EC 1.1.1.26, 1.1.1.29, 1.1.1.79), encoded by k141_144_4.
- Glyoxylate + H+ + NADPH => Glycolate + NADP+ in the cytosol. Glycolate dehydrogenase (NADP) (EC 1.1.1.79), encoded by k141_144_4.
- ATP + (R)-Glycerate => 3-Phospho-D-glycerate + ADP + H+ in the cytosol. Glycerate kinase (EC 2.7.1.31), encoded by k141_167_76.

Genes: k141_167_76, k141_144_4